Lactobacillus plantarum strain MPL16 (Tjmoutinho/Lactobacillus): Tryptophan metabolism
Organism: Lactiplantibacillus plantarum
4 reactions and 3 genes.
The model file names no subsystems; reactions are grouped by the subsystem or pathway that their identifiers have in BiGG, VMH, KEGG or MetaCyc, so a group may be only a fragment of its pathway.

1. rxn03366 (rxn03366_c), EC 1.2.1.-
   H2O + NADP + 5-(2'-Formylethyl)-4,6-dihydroxypicolinate ⇌ NADPH + 2 H+ + 5-(2'-Carboxyethyl)-4,6-dihydroxypicolinate  (cytosol)
   Genes: 1590_._267_._peg_._2438

2. rxn03365 (rxn03365_c), EC 1.2.1.-
   H2O + NAD + 5-(2'-Formylethyl)-4,6-dihydroxypicolinate ⇌ NADH + 2 H+ + 5-(2'-Carboxyethyl)-4,6-dihydroxypicolinate  (cytosol)
   Genes: 1590_._267_._peg_._2438

3. 2-oxoadipate dehydrogenase complex (rxn01418_c), EC 1.2.4.2, 1.8.1.4, 2.3.1.61
   NAD + CoA + H+ + 2-Oxoadipate ⇌ NADH + CO2 + Glutaryl-CoA  (cytosol)
   Genes: 1590_._267_._peg_._2488

4. Indole-3-acetamide amidohydrolase (rxn02222_c), EC 3.5.1.4
   H2O + Indole-3-acetamide → NH3 + Indoleacetate  (cytosol)
   Genes: 1590_._267_._peg_._1379

Genes: 1590_._267_._peg_._2438, 1590_._267_._peg_._2488, 1590_._267_._peg_._1379